One subsystem of EMBL GEMs Ureibacillus thermosphaericus str Thermo BF, a genome-scale metabolic model of Ureibacillus thermosphaericus str Thermo BF: 17 reactions and 7 genes.
The model file names no subsystems; reactions are grouped by the subsystem or pathway that their identifiers have in BiGG, VMH, KEGG or MetaCyc, so a group may be only a fragment of its pathway.

- Calcium [cytosol] + Sodium [periplasm] ⇌ Sodium [cytosol] + Calcium [periplasm]. Calcium / sodium antiporter (1:1), no gene assigned.
- Cadmium [periplasm] → Cadmium [cytosol]. Cadmium (+2) transport in via permease (no H+), encoded by WP_016838348.1.
- H+ [cytosol] + 2 Chloride [periplasm] → 2 Chloride [cytosol] + H+ [periplasm]. Chloride transport out via proton antiport (2:1) (periplasm), no gene assigned.
- Co2+ [periplasm] → Co2+ [cytosol]. Cobalt transport in via permease (no H+), encoded by WP_016838348.1.
- 4 Cu+ + 4 H+ + O2 → 4 Cu2+ + 2 H2O in the periplasm. Cuprous Oxidase (Cu+1) (EC 1.16.3), encoded by WP_016837618.1.
- Cu2+ [periplasm] → Cu2+ [cytosol]. Copper transport in via permease (no H+), encoded by WP_016838348.1.
- Fe2+ [periplasm] → Fe2+ [cytosol]. Iron (+2) transport in via permease (no H+), encoded by WP_016838348.1.
- 4 Fe2+ + 4 H+ + O2 → 4 Fe3+ + 2 H2O in the periplasm. Ferroxidase (EC 1.16.3.1), encoded by WP_016837618.1.
- ATP [cytosol] + H2O [cytosol] + Magnesium [periplasm] → ADP [cytosol] + H+ [cytosol] + Magnesium [cytosol] + Phosphate [cytosol]. Magnesium (Mg+2) ABC transporter (ubtake, periplasm) (EC 3.6.3.2), encoded by WP_083839557.1.
- Mn2+ [periplasm] → Mn2+ [cytosol]. Manganese transport in via permease (no H+), encoded by WP_016838348.1.
- ATP [cytosol] + H2O [cytosol] + Molybdate [periplasm] → ADP [cytosol] + H+ [cytosol] + Molybdate [cytosol] + Phosphate [cytosol]. Molybdate transport via ABC system (periplasm) (EC 3.6.3.29), encoded by WP_016839277.1 and WP_016839280.1 and WP_016839281.1 and WP_040764837.1.
- Ammonium [periplasm] ⇌ Ammonium [cytosol]. Ammonia reversible transport (periplasm), spontaneous (no gene).
- Nitrite [cytosol] + Nitrate [periplasm] → Nitrate [cytosol] + Nitrite [periplasm]. Nitrate transport in via nitrite antiport (periplasm), no gene assigned.
- O2 [periplasm] ⇌ O2 [cytosol]. O2 transport via diffusion (periplasm), spontaneous (no gene).
- ATP [cytosol] + H2O [cytosol] + Sulfate [periplasm] → ADP [cytosol] + H+ [cytosol] + Phosphate [cytosol] + Sulfate [cytosol]. Sulfate transport via ABC system (periplasm) (EC 3.6.3.25), encoded by WP_016839277.1 and WP_016839280.1 and WP_016839281.1 and WP_040764837.1.
- ATP [cytosol] + H2O [cytosol] + Thiosulfate [periplasm] → ADP [cytosol] + H+ [cytosol] + Phosphate [cytosol] + Thiosulfate [cytosol]. Thiosulfate transport via ABC system (periplasm) (EC 3.6.3.25), encoded by WP_016839277.1 and WP_016839280.1 and WP_016839281.1 and WP_040764837.1.
- Zinc [periplasm] → Zinc [cytosol]. Zinc transport in via permease (no H+), encoded by WP_016838348.1.

Subsystem: Inorganic Ion Transport and Metabolism